Biosynthesis of secondary metabolites - Roseomonas fluvialis (part 1 of 3)
KEGG pathway rfl01110
Organism: Roseomonas fluvialis (Prokaryotes > Bacteria > Alphaproteobacteria > Roseomonas)
Projected from a reference pathway through KEGG orthologs, so not all of it need apply to this organism.
Only part of this genome's gene assignments is listed here.
Class: Pathway map

Valine/isoleucine biosynthesis, pyruvate => valine / 2-oxobutanoate => isoleucine (module M00019, complete in this genome):
1) Pyruvate <=> (S)-2-Acetolactate. (S)-2-Acetolactate + CO2 <=> 2 Pyruvate (R00226, EC 2.2.1.6). Catalysed by acetolactate synthase I/II/III large subunit: Rmf_07470, Rmf_09750, Rmf_10900, ilvB_1 (Rmf_11610), Rmf_17430, ilvG (Rmf_19970), Rmf_23150, Rmf_26870, ilvB_2 (Rmf_28860), ilvB_3 (Rmf_48500); acetolactate synthase I/III small subunit: ilvH (Rmf_10910).
2) (S)-2-Acetolactate <=> 3-Hydroxy-3-methyl-2-oxobutanoic acid (R05071, EC 1.1.1.86). Catalysed by ketol-acid reductoisomerase: ilvC (Rmf_10920).
3) 3-Hydroxy-3-methyl-2-oxobutanoic acid <=> (R)-2,3-Dihydroxy-3-methylbutanoate. (R)-2,3-Dihydroxy-3-methylbutanoate + NADP+ <=> 3-Hydroxy-3-methyl-2-oxobutanoic acid + NADPH + H+ (R04440, EC 1.1.1.86). Catalysed by ketol-acid reductoisomerase: ilvC.
* Alternative to steps 2-3: (S)-2-Acetolactate => (R)-2,3-Dihydroxy-3-methylbutanoate. (R)-2,3-Dihydroxy-3-methylbutanoate + NADP+ <=> (S)-2-Acetolactate + NADPH + H+ (R04439, EC 1.1.1.86). Catalysed by ketol-acid reductoisomerase: ilvC.
4) (R)-2,3-Dihydroxy-3-methylbutanoate <=> 3-Methyl-2-oxobutanoic acid. (R)-2,3-Dihydroxy-3-methylbutanoate <=> 3-Methyl-2-oxobutanoic acid + H2O (R04441, EC 4.2.1.9). Catalysed by dihydroxy-acid dehydratase: ilvD1 (Rmf_10810), ilvD_2 (Rmf_26590).
5) 3-Methyl-2-oxobutanoic acid <=> L-Valine. L-Valine + 2-Oxoglutarate <=> 3-Methyl-2-oxobutanoic acid + L-Glutamate (R01214, EC 2.6.1.42). Catalysed by branched-chain amino acid aminotransferase: ilvK (Rmf_44330), Rmf_46750, Rmf_48560.
6) New starting compound: 2-Oxobutanoate <=> (S)-2-Aceto-2-hydroxybutanoate. Pyruvate + 2-Oxobutanoate <=> (S)-2-Aceto-2-hydroxybutanoate + CO2 (R08648, EC 2.2.1.6). Catalysed by acetolactate synthase I/II/III large subunit: Rmf_07470, Rmf_09750, Rmf_10900, ilvB_1, Rmf_17430, ilvG, Rmf_23150, Rmf_26870, ilvB_2, ilvB_3; acetolactate synthase I/III small subunit: ilvH.
7) (S)-2-Aceto-2-hydroxybutanoate <=> (R)-3-Hydroxy-3-methyl-2-oxopentanoate (R05069, EC 1.1.1.86). Catalysed by ketol-acid reductoisomerase: ilvC.
8) (R)-3-Hydroxy-3-methyl-2-oxopentanoate <=> (R)-2,3-Dihydroxy-3-methylpentanoate. (R)-2,3-Dihydroxy-3-methylpentanoate + NADP+ <=> (R)-3-Hydroxy-3-methyl-2-oxopentanoate + NADPH + H+ (R05068, EC 1.1.1.86). Catalysed by ketol-acid reductoisomerase: ilvC.
9) (R)-2,3-Dihydroxy-3-methylpentanoate <=> (S)-3-Methyl-2-oxopentanoic acid. (R)-2,3-Dihydroxy-3-methylpentanoate <=> (S)-3-Methyl-2-oxopentanoic acid + H2O (R05070, EC 4.2.1.9). Catalysed by dihydroxy-acid dehydratase: ilvD1, ilvD_2.
10) (S)-3-Methyl-2-oxopentanoic acid <=> L-Isoleucine. L-Isoleucine + 2-Oxoglutarate <=> (S)-3-Methyl-2-oxopentanoic acid + L-Glutamate (R02199, EC 2.6.1.42). Catalysed by branched-chain amino acid aminotransferase: ilvK, Rmf_46750, Rmf_48560.

Histidine biosynthesis, PRPP => histidine (module M00026, complete in this genome):
1) 5-Phospho-alpha-D-ribose 1-diphosphate <=> 1-(5-Phospho-D-ribosyl)-ATP. 1-(5-Phospho-D-ribosyl)-ATP + Diphosphate <=> ATP + 5-Phospho-alpha-D-ribose 1-diphosphate (R01071, EC 2.4.2.17). Catalysed by ATP phosphoribosyltransferase: hisG (Rmf_33910); ATP phosphoribosyltransferase regulatory subunit: hisZ (Rmf_14380).
2) 1-(5-Phospho-D-ribosyl)-ATP <=> Phosphoribosyl-AMP. 1-(5-Phospho-D-ribosyl)-ATP + H2O <=> Phosphoribosyl-AMP + Diphosphate (R04035, EC 3.6.1.31). Catalysed by phosphoribosyl-ATP pyrophosphohydrolase: Rmf_51390.
3) Phosphoribosyl-AMP <=> 5-(5-Phospho-D-ribosylaminoformimino)-1-(5-phosphoribosyl)-imidazole-4-carboxamide. Phosphoribosyl-AMP + H2O <=> 5-(5-Phospho-D-ribosylaminoformimino)-1-(5-phosphoribosyl)-imidazole-4-carboxamide (R04037, EC 3.5.4.19). Catalysed by phosphoribosyl-AMP cyclohydrolase: hisI (Rmf_23630).
4) 5-(5-Phospho-D-ribosylaminoformimino)-1-(5-phosphoribosyl)-imidazole-4-carboxamide <=> N-(5'-Phospho-D-1'-ribulosylformimino)-5-amino-1-(5''-phospho-D-ribosyl)-4-imidazolecarboxamide (R04640, EC 5.3.1.16). Catalysed by phosphoribosylformimino-5-aminoimidazole carboxamide ribotide isomerase: hisA (Rmf_51360).
5) N-(5'-Phospho-D-1'-ribulosylformimino)-5-amino-1-(5''-phospho-D-ribosyl)-4-imidazolecarboxamide <=> D-erythro-1-(Imidazol-4-yl)glycerol 3-phosphate. N-(5'-Phospho-D-1'-ribulosylformimino)-5-amino-1-(5''-phospho-D-ribosyl)-4-imidazolecarboxamide + L-Glutamine <=> D-erythro-1-(Imidazol-4-yl)glycerol 3-phosphate + 1-(5'-Phosphoribosyl)-5-amino-4-imidazolecarboxamide + L-Glutamate (R04558, EC 4.3.2.10). Catalysed by imidazole glycerol-phosphate synthase subunit HisF: hisF (Rmf_51380); imidazole glycerol-phosphate synthase subunit HisH: hisH (Rmf_00830).
6) D-erythro-1-(Imidazol-4-yl)glycerol 3-phosphate <=> 3-(Imidazol-4-yl)-2-oxopropyl phosphate. D-erythro-1-(Imidazol-4-yl)glycerol 3-phosphate <=> 3-(Imidazol-4-yl)-2-oxopropyl phosphate + H2O (R03457, EC 4.2.1.19). Catalysed by imidazoleglycerol-phosphate dehydratase: hisB (Rmf_00850).
7) 3-(Imidazol-4-yl)-2-oxopropyl phosphate <=> L-Histidinol phosphate. L-Histidinol phosphate + 2-Oxoglutarate <=> 3-(Imidazol-4-yl)-2-oxopropyl phosphate + L-Glutamate (R03243, EC 2.6.1.9). Catalysed by histidinol-phosphate aminotransferase: hisC (Rmf_01880).
8) L-Histidinol phosphate <=> L-Histidinol. L-Histidinol phosphate + H2O <=> L-Histidinol + Orthophosphate (R03013, EC 3.1.3.15). Catalysed by histidinol-phosphatase: Rmf_08110.
9) L-Histidinol <=> L-Histidinal. L-Histidinol + NAD+ <=> L-Histidinal + NADH + H+ (R03012, EC 1.1.1.23). Catalysed by histidinol dehydrogenase: hisD (Rmf_33920).
10) L-Histidinal <=> L-Histidine. L-Histidinal + H2O + NAD+ <=> L-Histidine + NADH + H+ (R01163, EC 1.1.1.23). Catalysed by histidinol dehydrogenase: hisD.

Tryptophan biosynthesis, chorismate => tryptophan (module M00023, complete in this genome):
1) Chorismate <=> Anthranilate. Chorismate + Ammonia <=> Anthranilate + Pyruvate + H2O (R00985, EC 4.1.3.27). Catalysed by anthranilate synthase component I: trpE (Rmf_32370); anthranilate synthase component II: trpG (Rmf_32430). Alternatively: Chorismate + L-Glutamine <=> Anthranilate + Pyruvate + L-Glutamate (R00986, EC 4.1.3.27). Catalysed by anthranilate synthase component I: trpE; anthranilate synthase component II: trpG.
2) Anthranilate <=> N-(5-Phospho-D-ribosyl)anthranilate. N-(5-Phospho-D-ribosyl)anthranilate + Diphosphate <=> Anthranilate + 5-Phospho-alpha-D-ribose 1-diphosphate (R01073, EC 2.4.2.18). Catalysed by anthranilate phosphoribosyltransferase: trpD (Rmf_32440).
3) N-(5-Phospho-D-ribosyl)anthranilate <=> 1-(2-Carboxyphenylamino)-1-deoxy-D-ribulose 5-phosphate (R03509, EC 5.3.1.24). Catalysed by phosphoribosylanthranilate isomerase: Rmf_00930.
4) 1-(2-Carboxyphenylamino)-1-deoxy-D-ribulose 5-phosphate <=> Indoleglycerol phosphate. 1-(2-Carboxyphenylamino)-1-deoxy-D-ribulose 5-phosphate <=> Indoleglycerol phosphate + CO2 + H2O (R03508, EC 4.1.1.48). Catalysed by indole-3-glycerol phosphate synthase: trpC (Rmf_32450).
5) Indoleglycerol phosphate <=> L-Tryptophan. L-Serine + Indoleglycerol phosphate <=> L-Tryptophan + D-Glyceraldehyde 3-phosphate + H2O (R02722, EC 4.2.1.20). Catalysed by tryptophan synthase alpha chain: trpA (Rmf_00890); tryptophan synthase beta chain: trpB (Rmf_00900).

Glyoxylate cycle (module M00012, complete in this genome):
1) Acetyl-CoA + Oxaloacetate <=> Citrate. Citrate + CoA <=> Acetyl-CoA + H2O + Oxaloacetate (R00351, EC 2.3.3.1, 2.3.3.5). Catalysed by citrate synthase: Rmf_11710, Rmf_30130.
2) Citrate <=> cis-Aconitate. Citrate <=> cis-Aconitate + H2O (R01325, EC 4.2.1.3). Catalysed by aconitate hydratase: Rmf_06120.
3) cis-Aconitate <=> Isocitrate. Isocitrate <=> cis-Aconitate + H2O (R01900, EC 4.2.1.3). Catalysed by aconitate hydratase: Rmf_06120.
4) Isocitrate <=> Glyoxylate. Isocitrate <=> Succinate + Glyoxylate (R00479, EC 4.1.3.1). Catalysed by isocitrate/methylisocitrate lyase: Rmf_47770.
5) Acetyl-CoA + Glyoxylate <=> (S)-Malate. (S)-Malate + CoA <=> Acetyl-CoA + H2O + Glyoxylate (R00472, EC 2.3.3.9). Catalysed by malate synthase: glcB (Rmf_13280).
6) (S)-Malate <=> Oxaloacetate. (S)-Malate + NAD+ <=> Oxaloacetate + NADH + H+ (R00342, EC 1.1.1.37). Catalysed by malate dehydrogenase: mdh (Rmf_45770).

Threonine biosynthesis, aspartate => homoserine => threonine (module M00018, complete in this genome):
1) L-Aspartate <=> 4-Phospho-L-aspartate. ATP + L-Aspartate <=> ADP + 4-Phospho-L-aspartate (R00480, EC 2.7.2.4). Catalysed by aspartate kinase: Rmf_18400.
2) 4-Phospho-L-aspartate <=> L-Aspartate 4-semialdehyde. L-Aspartate 4-semialdehyde + Orthophosphate + NADP+ <=> 4-Phospho-L-aspartate + NADPH + H+ (R02291, EC 1.2.1.11). Catalysed by aspartate-semialdehyde dehydrogenase: asd_1 (Rmf_08820), asd_2 (Rmf_36880).
3) L-Aspartate 4-semialdehyde <=> L-Homoserine. L-Homoserine + NAD+ <=> L-Aspartate 4-semialdehyde + NADH + H+ (R01773, EC 1.1.1.3). Catalysed by homoserine dehydrogenase: Rmf_22640. Alternatively: L-Homoserine + NADP+ <=> L-Aspartate 4-semialdehyde + NADPH + H+ (R01775, EC 1.1.1.3). Catalysed by homoserine dehydrogenase: Rmf_22640.
4) L-Homoserine <=> O-Phospho-L-homoserine. ATP + L-Homoserine <=> ADP + O-Phospho-L-homoserine (R01771, EC 2.7.1.39). Catalysed by homoserine kinase type II: thrB (Rmf_36440).
5) O-Phospho-L-homoserine <=> L-Threonine. O-Phospho-L-homoserine + H2O <=> L-Threonine + Orthophosphate (R01466, EC 4.2.3.1). Catalysed by threonine synthase: thrC (Rmf_05640), Rmf_06400.

Lycopene biosynthesis, geranylgeranyl-PP => lycopene (module M00097, complete in this genome):
1) Geranylgeranyl diphosphate <=> Prephytoene diphosphate. 2 Geranylgeranyl diphosphate <=> Diphosphate + Prephytoene diphosphate (R02065, EC 2.5.1.32). Catalysed by 15-cis-phytoene synthase: Rmf_22160, Rmf_26370.
2) Prephytoene diphosphate <=> 15-cis-Phytoene. Prephytoene diphosphate <=> Diphosphate + 15-cis-Phytoene (R04218, EC 2.5.1.32). Catalysed by 15-cis-phytoene synthase: Rmf_22160, Rmf_26370.
3) 15-cis-Phytoene <=> 15,9'-dicis-Phytofluene. Reaction R09653.
4) 15,9'-dicis-Phytofluene <=> 9,15,9'-tricis-zeta-Carotene. Reaction R09654.
5) 9,15,9'-tricis-zeta-Carotene <=> 9,9'-dicis-zeta-Carotene. Reaction R09655.
6) 9,9'-dicis-zeta-Carotene <=> 7,9,9'-tricis-Neurosporene. Reaction R09656.
7) 7,9,9'-tricis-Neurosporene <=> 7,9,7',9'-tetracis-Lycopene. Reaction R09658.
8) 7,9,7',9'-tetracis-Lycopene <=> Lycopene. Reaction R07512.
9) From the product of step 2: 15-cis-Phytoene <=> all-trans-Phytofluene. 15-cis-Phytoene + Acceptor <=> all-trans-Phytofluene + Reduced acceptor (R09692, EC 1.3.99.28, 1.3.99.29, 1.3.99.31). Catalysed by phytoene desaturase: Rmf_22310, crtI (Rmf_41710).
10) all-trans-Phytofluene <=> all-trans-zeta-Carotene. all-trans-Phytofluene + Acceptor <=> all-trans-zeta-Carotene + Reduced acceptor (R04787, EC 1.3.99.28, 1.3.99.29, 1.3.99.31). Catalysed by phytoene desaturase: Rmf_22310, crtI.
11) all-trans-zeta-Carotene <=> all-trans-Neurosporene. all-trans-zeta-Carotene + Reduced acceptor + Oxygen <=> all-trans-Neurosporene + 2 H2O + Acceptor (R04798, EC 1.3.99.26, 1.3.99.28, 1.3.99.31). Catalysed by phytoene desaturase: Rmf_22310, crtI.
12) all-trans-Neurosporene <=> Lycopene. all-trans-Neurosporene + Reduced acceptor + Oxygen <=> Lycopene + Acceptor + 2 H2O (R04800, EC 1.3.99.26, 1.3.99.31). Catalysed by phytoene desaturase: Rmf_22310, crtI.

Spirilloxanthin biosynthesis, bacteria, lycopene => spirilloxanthin (module M01039, complete in this genome):
1) Lycopene <=> 1-Hydroxy-1,2-dihydrolycopene. Lycopene + H2O <=> 1-Hydroxy-1,2-dihydrolycopene (R07519, EC 4.2.1.131). Catalysed by carotenoid 1,2-hydratase: Rmf_22360.
2) 1-Hydroxy-1,2-dihydrolycopene <=> 3,4-Dehydrorhodopin. 1-Hydroxy-1,2-dihydrolycopene + Acceptor <=> 3,4-Dehydrorhodopin + Reduced acceptor (R07520, EC 1.3.99.27). Catalysed by 1-hydroxycarotenoid 3,4-desaturase: Rmf_22320.
3) 3,4-Dehydrorhodopin <=> Anhydrorhodovibrin. 3,4-Dehydrorhodopin + S-Adenosyl-L-methionine <=> Anhydrorhodovibrin + S-Adenosyl-L-homocysteine (R07521, EC 2.1.1.210). Catalysed by demethylspheroidene O-methyltransferase: Rmf_22210.
4) Anhydrorhodovibrin <=> Rhodovibrin. Anhydrorhodovibrin + H2O <=> Rhodovibrin (R07522, EC 4.2.1.131). Catalysed by carotenoid 1,2-hydratase: Rmf_22360.
5) Rhodovibrin <=> Hydroxyspirilloxanthin (R07523, EC 1.3.99.27). Catalysed by 1-hydroxycarotenoid 3,4-desaturase: Rmf_22320.
6) Hydroxyspirilloxanthin <=> Spirilloxanthin. Hydroxyspirilloxanthin + S-Adenosyl-L-methionine <=> Spirilloxanthin + S-Adenosyl-L-homocysteine (R07524, EC 2.1.1.210). Catalysed by demethylspheroidene O-methyltransferase: Rmf_22210.

Leucine biosynthesis, 2-oxoisovalerate => 2-oxoisocaproate (module M00432, complete in this genome):
1) 3-Methyl-2-oxobutanoic acid + Acetyl-CoA <=> alpha-Isopropylmalate. alpha-Isopropylmalate + CoA <=> Acetyl-CoA + 3-Methyl-2-oxobutanoic acid + H2O (R01213, EC 2.3.3.13). Catalysed by 2-isopropylmalate synthase: leuA (Rmf_10980).
2) alpha-Isopropylmalate <=> (2R,3S)-3-Isopropylmalate. alpha-Isopropylmalate <=> 2-Isopropylmaleate + H2O (R03968, EC 4.2.1.33). Catalysed by 3-isopropylmalate/(R)-2-methylmalate dehydratase large subunit: leuC1 (Rmf_31370), leuC (Rmf_33490); 3-isopropylmalate/(R)-2-methylmalate dehydratase small subunit: leuD_1 (Rmf_31380), leuD_2 (Rmf_33480). Then: (2R,3S)-3-Isopropylmalate <=> 2-Isopropylmaleate + H2O (R04001, EC 4.2.1.33). Catalysed by 3-isopropylmalate/(R)-2-methylmalate dehydratase large subunit: leuC1, leuC; 3-isopropylmalate/(R)-2-methylmalate dehydratase small subunit: leuD_1, leuD_2.
3) (2R,3S)-3-Isopropylmalate => 4-Methyl-2-oxopentanoate. (2R,3S)-3-Isopropylmalate + NAD+ <=> (2S)-2-Isopropyl-3-oxosuccinate + NADH + H+ (R04426, EC 1.1.1.85). Catalysed by 3-isopropylmalate dehydrogenase: Rmf_16980, leuB1 (Rmf_31390), leuB (Rmf_33470). Then: 4-Methyl-2-oxopentanoate + CO2 <=> (2S)-2-Isopropyl-3-oxosuccinate (R01652). Non-enzymatic.

dTDP-L-Rha biosynthesis, Glc-1P => dTDP-L-Rha (module M00793, complete in this genome):
1) D-Glucose 1-phosphate <=> dTDP-glucose. dTTP + D-Glucose 1-phosphate <=> Diphosphate + dTDP-glucose (R02328, EC 2.7.7.24). Catalysed by glucose-1-phosphate thymidylyltransferase: Rmf_08240.
2) dTDP-glucose <=> dTDP-4-oxo-6-deoxy-D-glucose. dTDP-glucose <=> dTDP-4-oxo-6-deoxy-D-glucose + H2O (R06513, EC 4.2.1.46). Catalysed by dTDP-glucose 4,6-dehydratase: Rmf_08250.
3) dTDP-4-oxo-6-deoxy-D-glucose <=> dTDP-4-dehydro-beta-L-rhamnose (R06514, EC 5.1.3.13). Catalysed by dTDP-4-dehydrorhamnose 3,5-epimerase: Rmf_08230.
4) dTDP-4-dehydro-beta-L-rhamnose <=> dTDP-L-rhamnose. dTDP-L-rhamnose + NADP+ <=> dTDP-4-dehydro-beta-L-rhamnose + NADPH + H+ (R02777, EC 1.1.1.133). Catalysed by dTDP-4-dehydrorhamnose reductase: Rmf_08210.

Cysteine biosynthesis, serine => cysteine (module M00021, complete in this genome):
1) L-Serine <=> O-Acetyl-L-serine. L-Serine + Acetyl-CoA <=> O-Acetyl-L-serine + CoA (R00586, EC 2.3.1.30). Catalysed by serine O-acetyltransferase: Rmf_11450.
2) O-Acetyl-L-serine + Hydrogen sulfide <=> L-Cysteine. O-Acetyl-L-serine + Hydrogen sulfide <=> L-Cysteine + Acetate (R00897, EC 2.5.1.47). Catalysed by cysteine synthase: Rmf_04670, Rmf_11440.

Heme biosynthesis, plants and bacteria, glutamate => heme (module M00121, partly present):
1) L-Glutamate <=> L-Glutamyl-tRNA(Glu). tRNA(Glu) + L-Glutamate + ATP <=> L-Glutamyl-tRNA(Glu) + Diphosphate + AMP (R05578, EC 6.1.1.17). Catalysed by glutamyl-tRNA synthetase: gltX1 (Rmf_17840), gltX2 (Rmf_32520).
2) L-Glutamyl-tRNA(Glu) <=> (S)-4-Amino-5-oxopentanoate. Reaction R04109.
3) (S)-4-Amino-5-oxopentanoate <=> 5-Aminolevulinate. 5-Aminolevulinate <=> (S)-4-Amino-5-oxopentanoate (R02272, EC 5.4.3.8). Catalysed by glutamate-1-semialdehyde 2,1-aminomutase: Rmf_19910.
4) 5-Aminolevulinate <=> Porphobilinogen. 2 5-Aminolevulinate <=> Porphobilinogen + 2 H2O (R00036, EC 4.2.1.24). Catalysed by porphobilinogen synthase: hemB (Rmf_19240).
5) Porphobilinogen <=> Hydroxymethylbilane. 4 Porphobilinogen + H2O <=> Hydroxymethylbilane + 4 Ammonia (R00084, EC 2.5.1.61). Catalysed by hydroxymethylbilane synthase: hemC_1 (Rmf_06230), hemC_2 (Rmf_21920).
6) Hydroxymethylbilane <=> Uroporphyrinogen III. Hydroxymethylbilane <=> Uroporphyrinogen III + H2O (R03165, EC 4.2.1.75). Catalysed by uroporphyrinogen-III synthase: Rmf_06240.
7) Uroporphyrinogen III <=> Coproporphyrinogen III. Uroporphyrinogen III <=> Coproporphyrinogen III + 4 CO2 (R03197, EC 4.1.1.37). Catalysed by uroporphyrinogen decarboxylase: hemE (Rmf_51300).
8) Coproporphyrinogen III <=> Protoporphyrinogen IX. Coproporphyrinogen III + Oxygen <=> Protoporphyrinogen IX + 2 CO2 + 2 H2O (R03220, EC 1.3.3.3). Catalysed by coproporphyrinogen III oxidase: hemF (Rmf_06480). Alternatively: Coproporphyrinogen III + 2 S-Adenosyl-L-methionine <=> Protoporphyrinogen IX + 2 CO2 + 2 L-Methionine + 2 5'-Deoxyadenosine (R06895, EC 1.3.98.3). Catalysed by oxygen-independent coproporphyrinogen III oxidase: Rmf_33380.
9) Protoporphyrinogen IX => Protoporphyrin. Protoporphyrinogen IX + 3 Acceptor <=> Protoporphyrin + 3 Reduced acceptor (R12605, EC 1.3.99.-). Catalysed by protoporphyrinogen IX oxidase: Rmf_46220.
10) Protoporphyrin <=> Heme. Protoporphyrin + Fe2+ <=> Heme + 2 H+ (R00310, EC 4.98.1.1). Catalysed by protoporphyrin/coproporphyrin ferrochelatase: hemH (Rmf_03280).

Photorespiration (module M00532, partly present):
1) D-Ribulose 1,5-bisphosphate <=> 2-Phosphoglycolate + 3-Phospho-D-glycerate. Reaction R03140.
2) 2-Phosphoglycolate <=> Glycolate. 2-Phosphoglycolate + H2O <=> Glycolate + Orthophosphate (R01334, EC 3.1.3.18). Catalysed by phosphoglycolate phosphatase: gph (Rmf_17660), Rmf_24810.
3) Glycolate + Oxygen <=> Glyoxylate + Hydrogen peroxide (R00475, EC 1.1.3.15). Catalysed by glycolate dehydrogenase FAD-linked subunit: glcD2 (Rmf_11920); glycolate dehydrogenase FAD-binding subunit: Rmf_11930; glycolate dehydrogenase iron-sulfur subunit: glcF (Rmf_28410).
4) Hydrogen peroxide <=> Oxygen. 2 Hydrogen peroxide <=> Oxygen + 2 H2O (R00009, EC 1.11.1.6). Catalysed by catalase: Rmf_34810, katE (Rmf_41340).
5) From the product of step 3: Glyoxylate + L-Glutamate <=> 2-Oxoglutarate + Glycine. Glycine + 2-Oxoglutarate <=> Glyoxylate + L-Glutamate (R00372, EC 2.6.1.44). Catalysed by alanine-glyoxylate transaminase / serine-glyoxylate transaminase / serine-pyruvate transaminase: Rmf_21340, Rmf_44590.
* Alternative to step 5: Glyoxylate => Glycine. L-Alanine + Glyoxylate <=> Pyruvate + Glycine (R00369, EC 2.6.1.44). Catalysed by alanine-glyoxylate transaminase / serine-glyoxylate transaminase / serine-pyruvate transaminase: Rmf_21340, Rmf_44590.
6) Glycine <=> L-Serine. 5,10-Methylenetetrahydrofolate + Glycine + H2O <=> Tetrahydrofolate + L-Serine (R00945, EC 2.1.2.1). Catalysed by glycine hydroxymethyltransferase: glyA (Rmf_19370).
7) L-Serine + Glyoxylate <=> Hydroxypyruvate + Glycine (R00588, EC 2.6.1.45). Catalysed by alanine-glyoxylate transaminase / serine-glyoxylate transaminase / serine-pyruvate transaminase: Rmf_21340, Rmf_44590.
8) Hydroxypyruvate <=> D-Glycerate. D-Glycerate + NAD+ <=> Hydroxypyruvate + NADH + H+ (R01388, EC 1.1.1.81). Catalysed by glyoxylate/hydroxypyruvate reductase: Rmf_23530. Alternatively: D-Glycerate + NADP+ <=> Hydroxypyruvate + NADPH + H+ (R01392, EC 1.1.1.79, 1.1.1.81). Catalysed by glyoxylate/hydroxypyruvate reductase: Rmf_23530.
9) D-Glycerate <=> 3-Phospho-D-glycerate. Reaction R01514.
10) From the product of step 7: Glycine <=> Ammonia. Glycine + Tetrahydrofolate + NAD+ <=> 5,10-Methylenetetrahydrofolate + Ammonia + CO2 + NADH + H+ (R01221, EC 1.4.1.27). Catalysed by glycine cleavage system P protein (glycine dehydrogenase): gcvP (Rmf_36390); dihydrolipoyl dehydrogenase: Rmf_32170, lpdA (Rmf_44260); glycine cleavage system T protein (aminomethyltransferase): Rmf_36410; glycine cleavage system H protein: gcvH (Rmf_36400).

Riboflavin biosynthesis, plants and bacteria, GTP => riboflavin/FMN/FAD (module M00125, partly present):
1) GTP <=> 2,5-Diamino-6-(5-phospho-D-ribosylamino)pyrimidin-4(3H)-one. GTP + 4 H2O <=> Formate + 2,5-Diamino-6-(5-phospho-D-ribosylamino)pyrimidin-4(3H)-one + 2 Orthophosphate (R00425, EC 3.5.4.25). Catalysed by GTP cyclohydrolase II: Rmf_02110; 3,4-dihydroxy 2-butanone 4-phosphate synthase / GTP cyclohydrolase II: Rmf_19420.
2) 2,5-Diamino-6-(5-phospho-D-ribosylamino)pyrimidin-4(3H)-one <=> 5-Amino-6-(5'-phosphoribosylamino)uracil. 2,5-Diamino-6-(5-phospho-D-ribosylamino)pyrimidin-4(3H)-one + H2O <=> 5-Amino-6-(5'-phosphoribosylamino)uracil + Ammonia (R03459, EC 3.5.4.26). Catalysed by diaminohydroxyphosphoribosylaminopyrimidine deaminase / 5-amino-6-(5-phosphoribosylamino)uracil reductase: Rmf_19400.
3) 5-Amino-6-(5'-phosphoribosylamino)uracil <=> 5-Amino-6-(5'-phospho-D-ribitylamino)uracil. 5-Amino-6-(5'-phospho-D-ribitylamino)uracil + NADP+ <=> 5-Amino-6-(5'-phosphoribosylamino)uracil + NADPH + H+ (R03458, EC 1.1.1.193). Catalysed by diaminohydroxyphosphoribosylaminopyrimidine deaminase / 5-amino-6-(5-phosphoribosylamino)uracil reductase: Rmf_19400.
4) 5-Amino-6-(5'-phospho-D-ribitylamino)uracil <=> 5-Amino-6-(1-D-ribitylamino)uracil. Reaction R07280.
5) New starting compound: D-Ribulose 5-phosphate <=> L-3,4-Dihydroxybutan-2-one 4-phosphate. D-Ribulose 5-phosphate <=> L-3,4-Dihydroxybutan-2-one 4-phosphate + Formate (R07281, EC 4.1.99.12). Catalysed by 3,4-dihydroxy 2-butanone 4-phosphate synthase / GTP cyclohydrolase II: Rmf_19420.
6) 5-Amino-6-(1-D-ribitylamino)uracil + L-3,4-Dihydroxybutan-2-one 4-phosphate <=> 6,7-Dimethyl-8-(D-ribityl)lumazine. 5-Amino-6-(1-D-ribitylamino)uracil + L-3,4-Dihydroxybutan-2-one 4-phosphate <=> 6,7-Dimethyl-8-(D-ribityl)lumazine + 2 H2O + Orthophosphate (R04457, EC 2.5.1.78). Catalysed by 6,7-dimethyl-8-ribityllumazine synthase: ribH1 (Rmf_19430).
7) 6,7-Dimethyl-8-(D-ribityl)lumazine <=> Riboflavin. 2 6,7-Dimethyl-8-(D-ribityl)lumazine <=> Riboflavin + 5-Amino-6-(1-D-ribitylamino)uracil (R00066, EC 2.5.1.9). Catalysed by riboflavin synthase: Rmf_19410.
8) Riboflavin <=> FMN. ATP + Riboflavin <=> ADP + FMN (R00549, EC 2.7.1.26). Catalysed by riboflavin kinase / FMN adenylyltransferase: Rmf_00400.
9) FMN <=> FAD. ATP + FMN <=> Diphosphate + FAD (R00161, EC 2.7.7.2). Catalysed by riboflavin kinase / FMN adenylyltransferase: Rmf_00400.

C5 isoprenoid biosynthesis, non-mevalonate pathway (module M00096, partly present):
1) D-Glyceraldehyde 3-phosphate + Pyruvate <=> 1-Deoxy-D-xylulose 5-phosphate. Pyruvate + D-Glyceraldehyde 3-phosphate <=> 1-Deoxy-D-xylulose 5-phosphate + CO2 (R05636, EC 2.2.1.7). Catalysed by 1-deoxy-D-xylulose-5-phosphate synthase: dxs (Rmf_48900).
2) 1-Deoxy-D-xylulose 5-phosphate <=> 2-C-Methyl-D-erythritol 4-phosphate. 2-C-Methyl-D-erythritol 4-phosphate + NADP+ <=> 1-Deoxy-D-xylulose 5-phosphate + NADPH + H+ (R05688, EC 1.1.1.267). Catalysed by 1-deoxy-D-xylulose-5-phosphate reductoisomerase: dxr (Rmf_32740).
3) 2-C-Methyl-D-erythritol 4-phosphate <=> 4-(Cytidine 5'-diphospho)-2-C-methyl-D-erythritol. 2-C-Methyl-D-erythritol 4-phosphate + CTP <=> 4-(Cytidine 5'-diphospho)-2-C-methyl-D-erythritol + Diphosphate (R05633, EC 2.7.7.60). Catalysed by 2-C-methyl-D-erythritol 4-phosphate cytidylyltransferase / 2-C-methyl-D-erythritol 2,4-cyclodiphosphate synthase: ispDF (Rmf_24730).
4) 4-(Cytidine 5'-diphospho)-2-C-methyl-D-erythritol <=> 2-Phospho-4-(cytidine 5'-diphospho)-2-C-methyl-D-erythritol. 4-(Cytidine 5'-diphospho)-2-C-methyl-D-erythritol + ATP <=> 2-Phospho-4-(cytidine 5'-diphospho)-2-C-methyl-D-erythritol + ADP (R05634, EC 2.7.1.148). Catalysed by 4-diphosphocytidyl-2-C-methyl-D-erythritol kinase: ispE (Rmf_44520).
5) 2-Phospho-4-(cytidine 5'-diphospho)-2-C-methyl-D-erythritol <=> 2-C-Methyl-D-erythritol 2,4-cyclodiphosphate. 2-Phospho-4-(cytidine 5'-diphospho)-2-C-methyl-D-erythritol <=> 2-C-Methyl-D-erythritol 2,4-cyclodiphosphate + CMP (R05637, EC 4.6.1.12). Catalysed by 2-C-methyl-D-erythritol 4-phosphate cytidylyltransferase / 2-C-methyl-D-erythritol 2,4-cyclodiphosphate synthase: ispDF.
6) 2-C-Methyl-D-erythritol 2,4-cyclodiphosphate <=> 1-Hydroxy-2-methyl-2-butenyl 4-diphosphate. 2-C-Methyl-D-erythritol 2,4-cyclodiphosphate + 2 Reduced ferredoxin <=> 1-Hydroxy-2-methyl-2-butenyl 4-diphosphate + H2O + 2 Oxidized ferredoxin (R08689, EC 1.17.7.1). Catalysed by (E)-4-hydroxy-3-methylbut-2-enyl-diphosphate synthase: ispG (Rmf_18430). Alternatively: 1-Hydroxy-2-methyl-2-butenyl 4-diphosphate + H2O + Oxidized flavodoxin <=> 2-C-Methyl-D-erythritol 2,4-cyclodiphosphate + Reduced flavodoxin (R10859, EC 1.17.7.3). Catalysed by (E)-4-hydroxy-3-methylbut-2-enyl-diphosphate synthase: ispG.
7) 1-Hydroxy-2-methyl-2-butenyl 4-diphosphate <=> Isopentenyl diphosphate. 1-Hydroxy-2-methyl-2-butenyl 4-diphosphate + 2 Reduced ferredoxin + 2 H+ <=> Isopentenyl diphosphate + 2 Oxidized ferredoxin + H2O (R05884, EC 1.17.7.4). Catalysed by 4-hydroxy-3-methylbut-2-en-1-yl diphosphate reductase: ispH2 (Rmf_05600), ispH1 (Rmf_36430).
8) Isopentenyl diphosphate <=> Dimethylallyl diphosphate. Reaction R01123.

Lysine biosynthesis, DAP aminotransferase pathway, aspartate => lysine (module M00527, partly present):
1) L-Aspartate <=> 4-Phospho-L-aspartate. Reaction R00480 (Rmf_18400), as in step 1 of module M00018.
2) 4-Phospho-L-aspartate <=> L-Aspartate 4-semialdehyde. Reaction R02291 (asd_1, asd_2), as in step 2 of module M00018.
3) L-Aspartate 4-semialdehyde <=> (2S,4S)-4-Hydroxy-2,3,4,5-tetrahydrodipicolinate. L-Aspartate 4-semialdehyde + Pyruvate <=> (2S,4S)-4-Hydroxy-2,3,4,5-tetrahydrodipicolinate + H2O (R10147, EC 4.3.3.7). Catalysed by 4-hydroxy-tetrahydrodipicolinate synthase: Rmf_02380, Rmf_03680, dapA_1 (Rmf_16590), Rmf_26110, dapA_2 (Rmf_32030), dapA_3 (Rmf_33100), Rmf_50850.
4) (2S,4S)-4-Hydroxy-2,3,4,5-tetrahydrodipicolinate <=> 2,3,4,5-Tetrahydrodipicolinate. 2,3,4,5-Tetrahydrodipicolinate + NAD+ + H2O <=> (2S,4S)-4-Hydroxy-2,3,4,5-tetrahydrodipicolinate + NADH + H+ (R04198, EC 1.17.1.8). Catalysed by 4-hydroxy-tetrahydrodipicolinate reductase: dapB (Rmf_47940). Alternatively: 2,3,4,5-Tetrahydrodipicolinate + NADP+ + H2O <=> (2S,4S)-4-Hydroxy-2,3,4,5-tetrahydrodipicolinate + NADPH + H+ (R04199, EC 1.17.1.8). Catalysed by 4-hydroxy-tetrahydrodipicolinate reductase: dapB.
5) 2,3,4,5-Tetrahydrodipicolinate <=> LL-2,6-Diaminoheptanedioate. Reaction R07613.
6) LL-2,6-Diaminoheptanedioate <=> meso-2,6-Diaminoheptanedioate (R02735, EC 5.1.1.7). Catalysed by diaminopimelate epimerase: dapF (Rmf_09340).
7) meso-2,6-Diaminoheptanedioate <=> L-Lysine. meso-2,6-Diaminoheptanedioate <=> L-Lysine + CO2 (R00451, EC 4.1.1.20). Catalysed by diaminopimelate decarboxylase: lysA (Rmf_01080), Rmf_16660.

Siroheme biosynthesis, glutamyl-tRNA => siroheme (module M00846, partly present):
1) L-Glutamyl-tRNA(Glu) <=> (S)-4-Amino-5-oxopentanoate. Reaction R04109.
2) (S)-4-Amino-5-oxopentanoate <=> 5-Aminolevulinate. Reaction R02272 (Rmf_19910), as in step 3 of module M00121.
3) 5-Aminolevulinate <=> Porphobilinogen. Reaction R00036 (hemB), as in step 4 of module M00121.
4) Porphobilinogen <=> Hydroxymethylbilane. Reaction R00084 (hemC_1, hemC_2), as in step 5 of module M00121.
5) Hydroxymethylbilane <=> Uroporphyrinogen III. Reaction R03165 (Rmf_06240), as in step 6 of module M00121.
6) Uroporphyrinogen III <=> Precorrin 2. 2 S-Adenosyl-L-methionine + Uroporphyrinogen III <=> 2 S-Adenosyl-L-homocysteine + Precorrin 2 (R03194, EC 2.1.1.107). Catalysed by uroporphyrin-III C-methyltransferase / precorrin-2 dehydrogenase / sirohydrochlorin ferrochelatase: cysG (Rmf_39260); uroporphyrin-III C-methyltransferase: cobA (Rmf_04650).
7) Precorrin 2 <=> Sirohydrochlorin. Precorrin 2 + NAD+ <=> Sirohydrochlorin + NADH + H+ (R03947, EC 1.3.1.76). Catalysed by uroporphyrin-III C-methyltransferase / precorrin-2 dehydrogenase / sirohydrochlorin ferrochelatase: cysG.
